SRR22360834_bin.7 (ParkinsonLab/Chicken_microbiome): mycolate biosynthesis
Organism: an organism or community that the file does not name
9 reactions and 2 genes.

1. Octanoyl-[acyl-carrier protein]:malonyl-[acyl-carrier-protein] C-acyltransferase (decarboxylating), EC 2.3.1.180
   H+ + Octanoyl-ACP + Malonyl-acyl-carrierprotein- → CO2 + 3-oxodecanoyl-acp + ACP  (cytosol)
   Genes: k141_59022_3633_2719

2. acetyl-CoA:[acyl-carrier-protein] S-acetyltransferase, EC 2.3.1.180
   Acetyl-CoA + ACP ⇌ CoA + Acetyl-ACP  (cytosol)
   Genes: k141_59022_3633_2719

3. Acyl-[acyl-carrier-protein]:malonyl-[acyl-carrier-protein] C-acyltransferase (decarboxylating), EC 2.3.1.180
   H+ + Malonyl-acyl-carrierprotein- + Acetyl-ACP → CO2 + ACP + Acetoacetyl-ACP  (cytosol)
   Genes: k141_59022_3633_2719

4. Malonyl-CoA:[acyl-carrier-protein] S-malonyltransferase, EC 2.3.1.39
   Malonyl-CoA + ACP → CoA + Malonyl-acyl-carrierprotein-  (cytosol)
   Genes: k141_59022_2699_1788

5. Tetradecanoyl-[acyl-carrier protein]:malonyl-[acyl-carrier-protein] C-acyltransferase (decarboxylating), EC 2.3.1.180
   H+ + Malonyl-acyl-carrierprotein- + Myristoyl-ACP → CO2 + ACP + 3-oxohexadecanoyl-acp  (cytosol)
   Genes: k141_59022_3633_2719

6. dodecanoyl-[acyl-carrier-protein]:malonyl-[acyl-carrier-protein] C-acyltransferase (decarboxylating), EC 2.3.1.180
   H+ + Malonyl-acyl-carrierprotein- + Dodecanoyl-ACP → CO2 + ACP + 3-oxotetradecanoyl-acp  (cytosol)
   Genes: k141_59022_3633_2719

7. butyryl-[acyl-carrier protein]:malonyl-[acyl-carrier-protein] C-acyltransferase (decarboxylating), EC 2.3.1.180
   H+ + Malonyl-acyl-carrierprotein- + Butyryl-ACP → CO2 + ACP + 3-Oxohexanoyl-[acp]  (cytosol)
   Genes: k141_59022_3633_2719

8. Decanoyl-[acyl-carrier protein]:malonyl-[acyl-carrier-protein] C-acyltransferase (decarboxylating), EC 2.3.1.180
   H+ + Malonyl-acyl-carrierprotein- + Decanoyl-ACP → CO2 + ACP + 3-oxododecanoyl-acp  (cytosol)
   Genes: k141_59022_3633_2719

9. hexanoyl-[acyl-carrier protein]:malonyl-[acyl-carrier-protein] C-acyltransferase (decarboxylating), EC 2.3.1.180
   H+ + Malonyl-acyl-carrierprotein- + Hexanoyl-ACP → CO2 + ACP + 3-oxooctanoyl-acp  (cytosol)
   Genes: k141_59022_3633_2719